Fluorobenzoate degradation - Streptomyces noursei ATCC 11455
KEGG pathway snr00364
Organism: Streptomyces noursei ATCC 11455 (Prokaryotes > Bacteria > Actinomycetota > Streptomyces)
Genes are placed on KEGG's reference pathway by orthology. The organism may not use every step.
Class: Metabolism > Xenobiotics biodegradation and metabolism

[Reactions]
5-Fluoromuconolactone => 2-Maleylacetate. 5-Fluoromuconolactone + H2O <=> 2-Maleylacetate + Hydrofluoric acid (R08120, EC 3.1.1.45). Catalysed by carboxymethylenebutenolidase: SNOUR_03930.
4-Fluoromuconolactone => 2-Maleylacetate. 4-Fluoromuconolactone + H2O <=> 2-Maleylacetate + Hydrofluoric acid (R08121, EC 3.1.1.45). Catalysed by carboxymethylenebutenolidase: SNOUR_03930.
